Glycerolipid metabolism in Latilactobacillus sakei
Subsystem of Latilactobacillus_sakei_ELA214065_testmultiplegenomes (TheMEMOLab/SalmonMicrobialGenomeAtlas_SMGA), a genome-scale metabolic model of Latilactobacillus sakei. It holds 3 reactions and 7 genes.
The model file names no subsystems; reactions are grouped by the subsystem or pathway that their identifiers have in BiGG, VMH, KEGG or MetaCyc, so a group may be only a fragment of its pathway.

1. ATP glycerol 3 phosphotransferase (R_rxn00615), EC 2.7.1.30
   ATP + Glycerol -> H+ + ADP + Glycerol 3-phosphate  (cytosol)
   Genes: Latilactobacillus_sakei_ELA214065__testmultiplegenomes.RAST.CDS.794

2. Glycerol NAD plus oxidoreductase (R_rxn00763), EC 1.1.1.-, 1.1.1.1, 1.1.1.21
   NAD+ + Glycerol <-> H+ + NADH + D-Glyceraldehyde  (cytosol)
   Genes: Latilactobacillus_sakei_ELA214065__testmultiplegenomes.RAST.CDS.618 or Latilactobacillus_sakei_ELA214065__testmultiplegenomes.RAST.CDS.776 or Latilactobacillus_sakei_ELA214065__testmultiplegenomes.RAST.CDS.1890 or Latilactobacillus_sakei_ELA214065__testmultiplegenomes.RAST.CDS.1100 or Latilactobacillus_sakei_ELA214065__testmultiplegenomes.RAST.CDS.235

3. propane 1 3 diol NAD plus 1 oxidoreductase (R_rxn02235), EC 1.1.1.202
   NAD+ + 1,3-Propanediol <-> H+ + NADH + 3-Hydroxypropanal  (cytosol)
   Genes: Latilactobacillus_sakei_ELA214065__testmultiplegenomes.RAST.CDS.1708

Genes: Latilactobacillus_sakei_ELA214065__testmultiplegenomes.RAST.CDS.794, Latilactobacillus_sakei_ELA214065__testmultiplegenomes.RAST.CDS.618, Latilactobacillus_sakei_ELA214065__testmultiplegenomes.RAST.CDS.776, Latilactobacillus_sakei_ELA214065__testmultiplegenomes.RAST.CDS.1890, Latilactobacillus_sakei_ELA214065__testmultiplegenomes.RAST.CDS.1100, Latilactobacillus_sakei_ELA214065__testmultiplegenomes.RAST.CDS.235, Latilactobacillus_sakei_ELA214065__testmultiplegenomes.RAST.CDS.1708